One subsystem of EMBL GEMs Subdoligranulum variabile DSM 15176, a genome-scale metabolic model of Subdoligranulum variabile DSM 15176: 4 reactions and 4 genes.
The model file names no subsystems; reactions are grouped by the subsystem or pathway that their identifiers have in BiGG, VMH, KEGG or MetaCyc, so a group may be only a fragment of its pathway.

1. Malic enzyme (NAD), EC 1.1.1.39
   L-Malate + NAD+ => CO2 + NADH + Pyruvate  (cytosol)
   Genes: WP_007046966.1

2. Malic enzyme (NADP), EC 1.1.1.40
   L-Malate + NADP+ => CO2 + NADPH + Pyruvate  (cytosol)
   Genes: WP_007046966.1

3. Inorganic diphosphatase, EC 3.6.1.1
   H2O + Diphosphate => H+ + 2 Phosphate  (cytosol)
   Genes: WP_007046565.1 or WP_007047849.1

4. Phosphoenolpyruvate carboxykinase, EC 4.1.1.49
   ATP + Oxaloacetate => ADP + CO2 + Phosphoenolpyruvate  (cytosol)
   Genes: WP_007048385.1

Genes: WP_007046966.1, WP_007046565.1, WP_007047849.1, WP_007048385.1

Subsystem: Anaplerotic Reactions